modelCM (egreen18/LrGG_GEM): Pentose phosphate pathway
Organism: an organism or community that the file does not name
11 reactions and 15 genes.
The model file names no subsystems; reactions are grouped by the subsystem or pathway that their identifiers have in BiGG, VMH, KEGG or MetaCyc, so a group may be only a fragment of its pathway.

- 2-Dehydro-3-deoxy-D-gluconate 6-phosphate → Pyruvate + Glyceraldehyde 3-phosphate in the cytosol. 2-dehydro-3-deoxy-phosphogluconate aldolase (EC 4.1.2.55), encoded by LGG_RS12755 or LGG_RS00265. BioCyc: META:KDPGALDOL-RXN
BioPath Reaction: RXN01469
MetaNetX (MNX) Equation: MNXR55318
KEGG Reaction: R05605
RHEA: 17089;17090;17091;17092
UniPathway Reaction: UCR05605;UER00829
- Glyceraldehyde 3-phosphate + Sedoheptulose 7-phosphate ⇌ D-Fructose 6-phosphate + D-Erythrose 4-phosphate in the cytosol. Transaldolase (EC 2.2.1.2), encoded by LGG_RS12990 or lcl_NC_013198_1_prot_WP_005714910_1_411 or LGG_RS01915. MetaNetX (MNX) Equation: MNXR84303
KEGG Reaction: R08575
- Sedoheptulose 1,7-bisphosphate ⇌ Dihydroxyacetone phosphate + D-Erythrose 4-phosphate in the cytosol. Sedoheptulose 1,7-bisphosphate D-glyceraldehyde-3-phosphate-lyase (EC 4.1.2.13), encoded by LGG_RS00960. BioCyc: META:SEDOBISALDOL-RXN
BioPath Reaction: RXN00156
MetaNetX (MNX) Equation: MNXR2186
RHEA: 30167;30168;30169;30170
KEGG Reaction: R01829
- D-Erythrose 4-phosphate + D-Xylulose 5-phosphate ⇌ D-Fructose 6-phosphate + Glyceraldehyde 3-phosphate in the cytosol. Transketolase (EC 2.2.1.1), encoded by lcl_NC_013198_1_prot_WP_014569064_1_398 and lcl_NC_013198_1_prot_WP_014569065_1_399. MetaNetX (MNX) Equation: MNXR84331
KEGG Reaction: R01067
- Alpha-D-Ribose 5-phosphate + D-Xylulose 5-phosphate ⇌ Glyceraldehyde 3-phosphate + Sedoheptulose 7-phosphate in the cytosol. Transketolase (EC 2.2.1.1), encoded by lcl_NC_013198_1_prot_WP_014569064_1_398 and lcl_NC_013198_1_prot_WP_014569065_1_399. BioPath Reaction: RXN01131
MetaNetX (MNX) Equation: MNXR69977
- NADP+ + D-Glucose 6-phosphate ⇌ H+ + NADPH + 6-phospho-D-glucono-1,5-lactone in the cytosol. Glucose 6-phosphate dehydrogenase (EC 1.1.1.49), encoded by LGG_RS03580. BioCyc: META:RXN-14819
MetaNetX (MNX) Equation: MNXR69082
KEGG Reaction: R00835
RHEA: 15841;15842;15843;15844
UniPathway Reaction: UCR00835;UER00408
- H2O + 6-phospho-D-glucono-1,5-lactone → H+ + 6-Phospho-D-gluconate in the cytosol. 6-phosphogluconolactonase (EC 3.1.1.31), encoded by lcl_NC_013198_1_prot_WP_014569342_1_832. BioCyc: META:6PGLUCONOLACT-RXN
BioPath Reaction: RXN00892
MetaNetX (MNX) Equation: MNXR4190
KEGG Reaction: R02035
RHEA: 12556;12557;12558;12559
UniPathway Reaction: UCR02035;UER00409
- NADP+ + 6-Phospho-D-gluconate → NADPH + CO2 + D-Ribulose 5-phosphate in the cytosol. Phosphogluconate dehydrogenase (EC 1.1.1.44), encoded by lcl_NC_013198_1_prot_WP_005684446_1_1689 or lcl_NC_013198_1_prot_WP_076638889_1_279. BioCyc: META:6PGLUCONDEHYDROG-RXN;META:RXN-9952
BioPath Reaction: RXN01411
MetaNetX (MNX) Equation: MNXR2793
KEGG Reaction: R01528
RHEA: 10116;10117;10118;10119
UniPathway Reaction: UCR01528;UER00410
- D-Ribulose 5-phosphate ⇌ D-Xylulose 5-phosphate in the cytosol. Ribulose 5-phosphate 3-epimerase (EC 5.1.3.1), encoded by lcl_NC_013198_1_prot_WP_005684370_1_1628. BioCyc: META:RIBULP3EPIM-RXN
BioPath Reaction: RXN00191
MetaNetX (MNX) Equation: MNXR4653
KEGG Reaction: R01529
RHEA: 13677;13678;13679;13680
UniPathway Reaction: UCR01529;UER00411
- Alpha-D-Ribose 5-phosphate ⇌ D-Ribulose 5-phosphate in the cytosol. Ribose-5-phosphate isomerase (EC 5.3.1.6), encoded by lcl_NC_013198_1_prot_WP_005688260_1_2626. BioPath Reaction: RXN00196
MetaNetX (MNX) Equation: MNXR69867
- D-Glucose 6-phosphate ⇌ Beta D glucose 6 phosphate in the cytosol. Glucose 6 phosphate isomerase (EC 5.3.1.9), encoded by LGG_RS05190. MetaNetX (MNX) Equation: MNXR69084

Genes: LGG_RS12755, LGG_RS00265, LGG_RS00960, LGG_RS03580, LGG_RS05190, lcl_NC_013198_1_prot_WP_005684446_1_1689, lcl_NC_013198_1_prot_WP_076638889_1_279, lcl_NC_013198_1_prot_WP_014569342_1_832, lcl_NC_013198_1_prot_WP_005684370_1_1628, lcl_NC_013198_1_prot_WP_005688260_1_2626, LGG_RS12990, lcl_NC_013198_1_prot_WP_005714910_1_411, LGG_RS01915, lcl_NC_013198_1_prot_WP_014569064_1_398, lcl_NC_013198_1_prot_WP_014569065_1_399